Lactobacillus buchneri NRRL B-30929 (jmcamza/biotech-strains-gems): Lysine metabolism
Organism: an organism or community that the file does not name
11 reactions.
The model file names no subsystems; reactions are grouped by the subsystem or pathway that their identifiers have in BiGG, VMH, KEGG or MetaCyc, so a group may be only a fragment of its pathway.

1. 2 aminoadipate transaminase, EC 2.6.1.39
   L-Glutamate + 2 Oxoadipate <=> 2-Oxoglutarate + L 2 Aminoadipate  (cytosol)

2. D Lysine2 oxoglutarate aminotransferase
   2-Oxoglutarate + D-Lysine <=> D-Glutamate + 6-Amino-2-oxohexanoate  (cytosol)

3. PPD2CSPp spontaneous cyclization reaction
   6-Amino-2-oxohexanoate <=> H2O + Delta1-Piperideine-2-carboxylate  (cytosol)

4. L PipecolateNADP 2 oxidoreductase, EC 1.5.1.21
   H+ + NADPH + Delta1-Piperideine-2-carboxylate => NADP+ + L-Pipecolate  (cytosol)

5. L Pipecolateoxygen 1 6 oxidoreductase, EC 1.5.3.7
   O2 + L-Pipecolate => H+ + Hydrogen peroxide + 2,3,4,5-Tetrahydropyridine-2-carboxylate  (cytosol)

6. AAPSAS, EC 1.2.1.31, 1.4.1.18
   H+ + H2O + 2,3,4,5-Tetrahydropyridine-2-carboxylate <=> L 2 Aminoadipate 6 semialdehyde  (cytosol)

7. L-aminoadipate-semialdehyde dehydrogenase (NADH), EC 1.2.1.31
   H2O + NAD+ + L 2 Aminoadipate 6 semialdehyde => 2 H+ + NADH + L 2 Aminoadipate  (cytosol)

8. Lysine racemase, EC 5.1.1.9
   L-Lysine <=> D-Lysine  (cytosol)

9. 2 Oxoadipatelipoamde 2 oxidoreductase decarboxylating and acceptor succinylating, EC 1.2.4.2
   H+ + 2 Oxoadipate + Lipoamide => CO2 + S-Glutaryldihydrolipoamide  (cytosol)

10. Glutaryl CoAdihydrolipoamide S succinyltransferase, EC 2.3.1.61
   CoA + S-Glutaryldihydrolipoamide => Dihydrolipoamide + Glutaryl-CoA  (cytosol)

11. Glutaryl-CoA dehydrogenase (citosol), EC 1.3.99.7
   FAD + H+ + Glutaryl-CoA => Crotonoyl-CoA + CO2 + FADH2  (cytosol)